Homologous recombination - Coxiella endosymbiont of Amblyomma americanum
KEGG pathway cea03440
Organism: Coxiella endosymbiont of Amblyomma americanum (Prokaryotes > Bacteria > other Gammaproteobacteria > Coxiella)
Genes are placed on KEGG's reference pathway by orthology. The organism may not use every step.
Class: Genetic Information Processing > Replication and repair

Homologous recombination (HR) is essential for the accurate repair of DNA double-strand breaks (DSBs), potentially lethal lesions. HR takes place in the late S-G2 phase of the cell cycle and involves the generation of a single-stranded region of DNA, followed by strand invasion, formation of a Holliday junction, DNA synthesis using the intact strand as a template, branch migration and resolution. It is investigated that RecA/Rad51 family proteins play a central role. The breast cancer susceptibility protein Brca2 and the RecQ helicase BLM (Bloom syndrome mutated) are tumor suppressors that maintain genome integrity, at least in part, through HR.

## Genes
* Z664_02995: ssDNA exonuclease RecJ [K07462; EC 3.1.-.-]
* Z664_01755: single-stranded DNA-binding protein [K03111]
* Z664_00010: DNA recombination protein RecF [K03629]
* Z664_00605: DNA recombination protein RecO [K03584]
* recR (Z664_01005): recombination protein RecR [K06187]
* Z664_02450: recombinase RecA [K03553]
* Z664_00230: DNA polymerase I [K02335; EC 2.7.7.7]
* Z664_00505: ATP-dependent DNA helicase RuvA [K03550]
* ruvB (Z664_00500): ATP-dependent DNA helicase RuvB [K03551; EC 5.6.2.4]
* Z664_00510: crossover junction endodeoxyribonuclease RuvC [K01159; EC 3.1.21.10]
* Z664_02250: DNA polymerase III subunit alpha [K02337; EC 2.7.7.7]
* Z664_00005: DNA polymerase III subunit beta [K02338; EC 2.7.7.7]
* Z664_01010: DNA polymerase III, gamma subunit / DNA polymerase III, tau subunit [K02343; EC 2.7.7.7]
* Z664_02860: DNA polymerase III subunit delta [K02340; EC 2.7.7.7]
* Z664_02985: DNA polymerase III, gamma/tau subunits [K02341; EC 2.7.7.7]
* Z664_01855: DNA polymerase III subunit epsilon [K02342; EC 2.7.7.7]
* Z664_00250: replication restart DNA helicase PriA [K04066; EC 5.6.2.4]
